One subsystem of AGORA2 Acinetobacter calcoaceticus TG19593, a genome-scale metabolic model of Acinetobacter calcoaceticus TG19593, version 2.01: 14 reactions and 30 genes.

reaction | equation | compartment | EC | gene rule | PMID
Acetyl-CoA:acetoacetyl-CoA transferase, reversible | Acetoacetyl-CoA + Acetate <=> Acetoacetate + Acetyl-CoA | cytosol | 2.8.3.8 | unknown gene and B791_RS0103615 | -
(R)-3-Hydroxybutanoate:NAD+ oxidoreductase | (R)-3-hydroxybutyrate + NAD+ <=> Acetoacetate + H+ + NADH | cytosol | 1.1.1.30 | B791_RS0103685 | -
acetoin dehydrogenase complex | (R)-Acetoin + CoA + NAD+ <=> Acetaldehyde + Acetyl-CoA + H+ + NADH | cytosol | 2.3.1.190 | B791_RS0103440 and B791_RS0103450 and B791_RS0103455 and B791_RS0103445 | -
Acetyl-CoA:butyrate-CoA transferase, reversible | Acetate + Butanoyl-CoA <=> Acetyl-CoA + Butyrate | cytosol | 2.8.3.8 | B791_RS0103615 and unknown gene | -
acyl-CoA dehydrogenase (hexanoyl-CoA) | H+ + trans-Hex-2-enoyl-CoA + NADH <=> Hexanoyl-CoA (n-C6:0CoA) + NAD+ | cytosol | 1.3.8.1 | B791_RS0109660 or B791_RS0110605 | -
R R butanediol dehydrogenase | R R 2 3 Butanediol + NAD+ <=> (R)-Acetoin + H+ + NADH | cytosol | 1.1.1.4 | B791_RS0103465 | -
glutaryl-CoA dehydrogenase | FAD + glutaryl-CoA(5-) + H+ => crotonoyl-CoA(4-) + CO2 + FADH2 | cytosol | 1.3.8.6 | B791_RS0117055 | -
acyl-CoA dehydrogenase (butanoyl-CoA) | crotonoyl-CoA(4-) + H+ + NADH <=> Butanoyl-CoA + NAD+ | cytosol | 1.3.8.1 | (B791_RS0110605 or B791_RS0109660) or (B791_RS0110645 or B791_RS0103190 or B791_RS0101795 or B791_RS0101740 or B791_RS0114790 or B791_RS0111095 or B791_RS0100200 or B791_RS0113970 or B791_RS0110185 or B791_RS0113700) | -
acyl-CoA dehydrogenase (butanoyl-CoA) | Butanoyl-CoA + FAD => crotonoyl-CoA(4-) + FADH2 | cytosol | - | WP_003651160.1 or B791_RS0101875 | -
Hydroxymethylglutaryl-CoA lyase | Hydroxymethylglutaryl-CoA => Acetoacetate + Acetyl-CoA | cytosol | 4.1.3.4 | B791_RS0101855 or WP_017390424.1 | -
acetoacetyl-CoA reductase reversible | Acetoacetyl-CoA + H+ + NADPH => (S)-3-hydroxybutanoyl-CoA(4-) + NADP+ | cytosol | - | B791_RS0101780 or B791_RS0101780 | -
(S)-3-Hydroxybutanoyl-coa[c] 3-epimerase | (S)-3-hydroxybutanoyl-CoA(4-) <=> (R)-3-hydroxybutanoyl-CoA(4-) | cytosol | 5.1.2.3 | (B791_RS0117695 or B791_RS0109370) or (B791_RS0109370 or B791_RS0117695) | -
(S,S)-Butane-2,3-diol:NAD+ oxidoreductase | (S,S)-2,3-Butanediol + NAD+ <=> (S)-Acetoin + H+ + NADH | cytosol | 1.1.1.76 | B791_RS0103465 or B791_RS0103460 | -
succinate-semialdehyde dehydrogenase (NAD), reversible | H2O + NAD+ + Succinic semialdehyde <=> 2 H+ + NADH + Succinate | cytosol | 1.2.1.16, 1.2.1.24 | WP_017390827.1 or WP_017391547.1 | -

Genes: B791_RS0117695, B791_RS0109370, B791_RS0103615, B791_RS0110605, B791_RS0109660, B791_RS0110645, B791_RS0103190, B791_RS0101795, B791_RS0101740, B791_RS0114790, B791_RS0111095, B791_RS0100200, B791_RS0113970, B791_RS0110185, B791_RS0113700, WP_003651160.1, B791_RS0101875, B791_RS0103440, B791_RS0103450, B791_RS0103455, B791_RS0103445, B791_RS0103685, B791_RS0103465, B791_RS0117055, B791_RS0101855, WP_017390424.1, B791_RS0101780, B791_RS0103460, WP_017390827.1, WP_017391547.1

Subsystem: Butanoate metabolism